One subsystem of Unified Creole Potato Metabolic Model (oquinterol/GEMs-Phureja-Creole), a genome-scale metabolic model of an organism or community that the file does not name: 3 reactions and 9 genes.
The model file names no subsystems; reactions are grouped by the subsystem or pathway that their identifiers have in BiGG, VMH, KEGG or MetaCyc, so a group may be only a fragment of its pathway.

1. L-Asparagine hydro-lyase, EC 4.2.1.65
   L-Asparagine <=> H2O + L-3-Cyanoalanine  (m0)
   Genes: NIT1

2. 3-Cyano-L-alanine aminohydrolase, EC 3.5.5.4
   2 H2O + L-3-Cyanoalanine <=> NH3 + L-Aspartate  (m0)
   Genes: NIT1

3. L-cysteine hydrogen-sulfide-lyase (adding HCN), EC 4.4.1.9
   L-Cysteine + HCN <=> H+ + H2S + L-3-Cyanoalanine  (m0)
   Genes: g161117.t1 or g164848.t1 or g165464.t1 or g174722.t1 or g21619.t1 or g22453.t1 or g28770.t1 or g30511.t1

Subsystem: Cyanoamino acid metabolism